Pathway: Taurine and hypotaurine metabolism - Klebsiella ornithinolytica B6
KEGG pathway ror00430
Organism: Klebsiella ornithinolytica B6 (Prokaryotes > Bacteria > Enterobacteria > Klebsiella)
Derived from the reference map by orthology, which does not show that the pathway is active here.
Class: Metabolism > Metabolism of other amino acids

Phosphate acetyltransferase-acetate kinase pathway, acetyl-CoA => acetate (module M00579, complete in this genome):
1) Acetyl-CoA <=> Acetyl phosphate. Acetyl-CoA + Orthophosphate <=> CoA + Acetyl phosphate (R00230, EC 2.3.1.8). Catalysed by phosphate acetyltransferase: RORB6_01080; putative phosphotransacetylase: RORB6_15765.
2) Acetyl phosphate <=> Acetate. ATP + Acetate <=> ADP + Acetyl phosphate (R00315, EC 2.7.2.1). Catalysed by acetate kinase: RORB6_01085.

Further reactions:
- 2-Oxoglutarate + Taurine => L-Glutamate + Sulfoacetaldehyde. Taurine + 2-Oxoglutarate <=> Sulfoacetaldehyde + L-Glutamate (R01684, EC 2.6.1.55). Catalysed by taurine---2-oxoglutarate transaminase: RORB6_12185.
- Sulfoacetaldehyde => 2-Hydroxyethanesulfonate. Sulfoacetaldehyde + NADPH + H+ <=> 2-Hydroxyethanesulfonate + NADP+ (R02600, EC 1.1.1.313). Catalysed by sulfoacetaldehyde reductase: RORB6_12190.
- Taurine => 5-L-Glutamyl-taurine. (5-L-Glutamyl)-peptide + Taurine <=> Peptide + 5-L-Glutamyl-taurine (R01687, EC 2.3.2.2). Catalysed by gamma-glutamyltranspeptidase / glutathione hydrolase: ggt (RORB6_20405).
- Taurine => Aminoacetaldehyde + Sulfite. Taurine + 2-Oxoglutarate + Oxygen <=> Sulfite + Aminoacetaldehyde + Succinate + CO2 (R05320, EC 1.14.11.17). Catalysed by taurine dioxygenase: tauD (RORB6_13680).

Modules complete in this genome:
- Phosphate acetyltransferase-acetate kinase pathway, acetyl-CoA => acetate (M00579)
